KBase model GCF_000014025.1: Valine, leucine and isoleucine biosynthesis
Organism: Aliarcobacter butzleri RM4018
8 reactions and 7 genes.
The model file names no subsystems; reactions are grouped by the subsystem or pathway that their identifiers have in BiGG, VMH, KEGG or MetaCyc, so a group may be only a fragment of its pathway.

1. acetyl-CoA:3-methyl-2-oxobutanoate C-acetyltransferase (thioester-hydrolysing, carboxymethyl-forming) (rxn00902_c0), EC 2.3.3.13, 4.1.3.12
   H2O + Acetyl-CoA + 3-Methyl-2-oxobutanoate → CoA + H+ + 2-Isopropylmalate  (cytosol)
   Genes: ABU_RS02280 and ABU_RS07850
   KEGG R01213

2. 2-Isopropylmalate hydro-lyase (rxn02789_c0), EC 4.2.1.33
   2-Isopropylmalate ⇌ H2O + 2-Isopropylmaleate  (cytosol)
   Genes: ABU_RS05070 or leuC [ABU_RS00395] or (ABU_RS05070 and leuC [ABU_RS00395])
   KEGG R03968

3. 3-Isopropylmalate hydro-lyase (rxn02811_c0), EC 4.2.1.33
   3-Isopropylmalate ⇌ H2O + 2-Isopropylmaleate  (cytosol)
   Genes: ABU_RS05070 or leuC [ABU_RS00395] or (ABU_RS05070 and leuC [ABU_RS00395])
   KEGG R04001

4. (S)-2-Aceto-2-hydroxybutanoate:NADP+ oxidoreductase (isomerizing) (rxn03436_c0), EC 1.1.1.86, 5.4.99.3
   2-Aceto-2-hydroxybutanoate ⇌ (R)-3-Hydroxy-3-methyl-2-oxopentanoate  (cytosol)
   Genes: ilvC [ABU_RS01190]
   KEGG R05069

5. (R)-2,3-Dihydroxy-3-methylpentanoate:NADP+ oxidoreductase (isomerizing) (rxn03435_c0), EC 1.1.1.86
   NADP + 2,3-Dihydroxy-3-methylvalerate ⇌ NADPH + H+ + (R)-3-Hydroxy-3-methyl-2-oxopentanoate  (cytosol)
   Genes: ilvC [ABU_RS01190]
   KEGG R05068

6. 3-Isopropylmalate:NAD+ oxidoreductase (rxn03062_c0), EC 1.1.1.85
   NAD + 3-Isopropylmalate ⇌ NADH + H+ + 2-isopropyl-3-oxosuccinate  (cytosol)
   Genes: leuB [ABU_RS05075]
   KEGG R04426

7. (R)-2,3-Dihydroxy-3-methylpentanoate hydro-lyase (rxn03437_c0), EC 4.2.1.9
   2,3-Dihydroxy-3-methylvalerate → H2O + 3MOP  (cytosol)
   Genes: ilvD [ABU_RS10480]
   KEGG R05070

8. (R)-2,3-Dihydroxy-3-methylbutanoate:NADP+ oxidoreductase (isomerizing) (rxn03068_c0), EC 1.1.1.86
   NADP + 2,3-Dihydroxy-isovalerate ⇌ NADPH + H+ + 2-Oxo-3-hydroxyisovalerate  (cytosol)
   Genes: ilvC [ABU_RS01190]
   KEGG R04440

Genes: ABU_RS02280, ABU_RS07850, ilvC, ABU_RS05070, leuC, leuB, ilvD